bin50.mdl (vicru93/Community-scale-metabolic-modelling-in-AD), a genome-scale metabolic model of an organism or community that the file does not name: subsystems with one or two reactions
The model file names no subsystems; reactions are grouped by the subsystem or pathway that their identifiers have in BiGG, VMH, KEGG or MetaCyc, so a group may be only a fragment of its pathway.

Amino Acid Metabolism
- H2O + gly-asp-L <-> Glycine + L-Aspartate in the cytosol. aminopeptidase (EC 3.4.13.18), encoded by (bin50.fa_assembly.RAST.CDS.735 and bin50.fa_assembly.RAST.CDS.735_mRNA) or (bin50.fa_assembly.RAST.CDS.1197 and bin50.fa_assembly.RAST.CDS.1197_mRNA) or (bin50.fa_assembly.RAST.CDS.1636 and bin50.fa_assembly.RAST.CDS.1561 and bin50.fa_assembly.RAST.CDS.1636_mRNA and bin50.fa_assembly.RAST.CDS.1561_mRNA) or bin50.fa_assembly.RAST.CDS.1873 or bin50.fa_assembly.RAST.CDS.1873.
- H2O + gly-glu-L <-> L-Glutamate + Glycine in the cytosol. methionyl aminopeptidase, encoded by (bin50.fa_assembly.RAST.CDS.735 and bin50.fa_assembly.RAST.CDS.735_mRNA) or (bin50.fa_assembly.RAST.CDS.1197 and bin50.fa_assembly.RAST.CDS.1197_mRNA) or (bin50.fa_assembly.RAST.CDS.1636 and bin50.fa_assembly.RAST.CDS.1561 and bin50.fa_assembly.RAST.CDS.1636_mRNA and bin50.fa_assembly.RAST.CDS.1561_mRNA) or bin50.fa_assembly.RAST.CDS.1873 or bin50.fa_assembly.RAST.CDS.1873.

superpathway of (Kdo)2-lipid A biosynthesis
- D-Arabinose5-phosphate <-> D-Ribulose5-phosphate in the cytosol. D-arabinose-5-phosphate aldose-ketose-isomerase (EC 5.3.1.13), encoded by bin50.fa_assembly.RAST.CDS.1645_mRNA and bin50.fa_assembly.RAST.CDS.1645 and bin50.fa_assembly.RAST.CDS.1211_mRNA and bin50.fa_assembly.RAST.CDS.1211.

Cysteine Metabolism
- H2S2O3 + O-Acetyl-L-serine + trdrd -> Acetate + H+ + Sulfite + L-Cysteine + trdox in the cytosol. O3-acetyl-L-serine:thiosulfate 2-amino-2-carboxyethyltransferase (reducing, L-cysteine-forming) (EC 2.5.1.47, 2.5.1.49), encoded by bin50.fa_assembly.RAST.CDS.921_mRNA and bin50.fa_assembly.RAST.CDS.2049_mRNA and bin50.fa_assembly.RAST.CDS.895 and bin50.fa_assembly.RAST.CDS.895_mRNA and bin50.fa_assembly.RAST.CDS.2049 and bin50.fa_assembly.RAST.CDS.921.
- H2O + Adenosine 3-5-bisphosphate -> Phosphate + AMP in the cytosol. Adenosine 3',5'-bisphosphate 3'-phosphohydrolase (EC 3.1.3.7), encoded by bin50.fa_assembly.RAST.CDS.322 and bin50.fa_assembly.RAST.CDS.322_mRNA.

Taurine and hypotaurine metabolism
- ATP + Acetate <-> ADP + Acetylphosphate in the cytosol. ATP:acetate phosphotransferase (EC 2.7.2.15, 2.7.2.1), encoded by bin50.fa_assembly.RAST.CDS.489_mRNA and bin50.fa_assembly.RAST.CDS.489.
- Phosphate + Acetyl-CoA -> CoA + Acetylphosphate in the cytosol. acetyl-CoA:phosphate acetyltransferase (EC 2.3.1.8), no gene assigned.

Selenoamino acid metabolism
- H2O + ATP + Selenomethionine -> Phosphate + PPi + H+ + Se-Adenosylselenomethionine in the cytosol. ATP:L-selenomethione S-adenosyltransferase (EC 2.5.1.6), encoded by bin50.fa_assembly.RAST.CDS.717_mRNA and bin50.fa_assembly.RAST.CDS.717.

poly(ribitol phosphate) wall teichoic acid biosynthesis I (B. subtilis)
- UDP-N-acetyl-D-mannosamine + Undecaprenyl diphospho N-acetyl-glucosamine <-> UDP + N-Acetyl-beta-D-mannosaminyl-1,4-N-acetyl-D- glucosaminyldiphosphoundecaprenol in the cytosol. UDP-N-acetyl-D-mannosamine:N-acetyl-beta-D-glucosaminyldiphosphoundecaprenol beta-1,4-N-acetylmannosaminyltransferase (EC 2.4.1.187), encoded by bin50.fa_assembly.RAST.CDS.870 and bin50.fa_assembly.RAST.CDS.870_mRNA.

L-lysine biosynthesis I
- Pyruvate + L-Aspartate4-semialdehyde -> 2 H2O + H+ + Dihydrodipicolinate in the cytosol. L-Aspartate-4-semialdehyde hydro-lyase (adding pyruvate and cyclizing) (EC 4.2.1.52), encoded by bin50.fa_assembly.RAST.CDS.1861_mRNA and bin50.fa_assembly.RAST.CDS.1861.

Peptidoglycan Metabolism
- ATP + NH3 + Undecaprenyl-diphospho-N-acetylmuramoyl-(N-acetylglucosamine)-L-alanyl-D-glutamyl-L-lysyl-D-alanyl-D-alanine -> ADP + Phosphate + H+ + Undecaprenyl-diphospho-N-acetylmuramoyl-(N-acetylglucosamine)-L-alanyl-D-glutaminyl-L-lysyl-D-alanyl-D-alanine in the cytosol. Undecaprenyl-diphospho-N-acetylmuramoyl-(N-acetylglucosamine)- (EC 6.3.1.2), encoded by bin50.fa_assembly.RAST.CDS.1976 and bin50.fa_assembly.RAST.CDS.1976_mRNA.

Purine and Pyrimidine Biosynthesis
- H+ + dATP + GMP <-> GDP + dADP in the cytosol. guanylate kinase (GMP:dATP), encoded by bin50.fa_assembly.RAST.CDS.476_mRNA and bin50.fa_assembly.RAST.CDS.476.

Biotin metabolism
- ATP + BIOT -> PPi + Biotinyl-5-AMP in the cytosol. Biotin:CoA ligase (AMP-forming) (EC 6.3.4.9, 6.2.1.11, 6.3.4.10, 6.3.4.11, 6.3.4.15), encoded by bin50.fa_assembly.RAST.CDS.1078.
- Biotinyl-5-AMP + Apo-[carboxylase] <-> AMP + H+ + Holo-[carboxylase] in the cytosol. Biotinyl-5'-AMP:apo-[carboxylase] ligase (AMP-forming) (EC 6.3.4.15, 6.3.4.10, 6.3.4.9, 6.3.4.11), encoded by bin50.fa_assembly.RAST.CDS.1078.

fructoselysine and psicoselysine degradation
- ATP + fructoselysine -> ADP + Fructoselysine 6-phosphate in the cytosol. rxn11510 (EC 2.7.1.-, 2.7.1.218), encoded by bin50.fa_assembly.RAST.CDS.1570 and bin50.fa_assembly.RAST.CDS.1570_mRNA.

rubber biosynthesis
- Isopentenyldiphosphate + Farnesyldiphosphate -> PPi + H+ + trans,trans,cis-Geranylgeranyl diphosphate in the cytosol. Farnesyl diphosphate:Isopentenyl diphosphate farnesyl cistransferase (EC 2.5.1.-), encoded by bin50.fa_assembly.RAST.CDS.90 and bin50.fa_assembly.RAST.CDS.90_mRNA.

Fatty acid activation
- ATP + CoA + hexadecenoate -> PPi + AMP + Hexadecenoyl-CoA in the cytosol. fatty-acid--CoA ligase (hexadecenoate), peroxisomal, encoded by bin50.fa_assembly.RAST.CDS.1104 and bin50.fa_assembly.RAST.CDS.1032_mRNA and bin50.fa_assembly.RAST.CDS.1104_mRNA and bin50.fa_assembly.RAST.CDS.1032.
- ATP + CoA + octadecenoate -> PPi + AMP + Octadecenoyl-CoA in the cytosol. fatty-acid--CoA ligase (octadecenoate), encoded by bin50.fa_assembly.RAST.CDS.1104 and bin50.fa_assembly.RAST.CDS.1032_mRNA and bin50.fa_assembly.RAST.CDS.1104_mRNA and bin50.fa_assembly.RAST.CDS.1032.

Glutathione metabolism
- H2O + Cys-Gly <-> Glycine + L-Cysteine in the cytosol. L-cysteinylglycine dipeptidase (EC 3.4.13.18, 3.4.13.-, 3.4.11.23, 3.4.11.2, 3.4.11.1), encoded by (bin50.fa_assembly.RAST.CDS.1197 and bin50.fa_assembly.RAST.CDS.1197_mRNA) or (bin50.fa_assembly.RAST.CDS.1636 and bin50.fa_assembly.RAST.CDS.1561 and bin50.fa_assembly.RAST.CDS.1636_mRNA and bin50.fa_assembly.RAST.CDS.1561_mRNA).
- L-Glutamate + Cys-Gly -> H2O + GSH in the cytosol. glutathione gamma-glutamylaminopeptidase (EC 2.3.2.2, 3.4.19.13), no gene assigned.

Tyrosine metabolism
- H+ + Fumarate + Acetoacetate <-> H2O + Fumarylacetoacetate in the cytosol. 4-fumarylacetoacetate fumarylhydrolase (EC 3.7.1.2), encoded by bin50.fa_assembly.RAST.CDS.1592 and bin50.fa_assembly.RAST.CDS.1592_mRNA.

D-Alanine metabolism
- L-Alanine <-> D-Alanine in the cytosol. alanine racemase (EC 5.1.1.1), encoded by bin50.fa_assembly.RAST.CDS.810_mRNA and bin50.fa_assembly.RAST.CDS.810 and bin50.fa_assembly.RAST.CDS.620_mRNA and bin50.fa_assembly.RAST.CDS.620.
- ATP + 2 D-Alanine -> ADP + Phosphate + H+ + Ala-Ala in the cytosol. D-AlanineD-Alanine ligase (ADP-forming) (EC 6.3.2.4), encoded by bin50.fa_assembly.RAST.CDS.705_mRNA and bin50.fa_assembly.RAST.CDS.705.

aerobic respiration I (cytochrome c)
- NADH + H+ + Ubiquinone-8 -> NAD + Ubiquinol-8 in the cytosol. dihydronicotinamide adenine dinucleotide-coenzyme Q reductase (EC 1.6.5.3, 1.6.5.9, 1.6.5.2), encoded by bin50.fa_assembly.RAST.CDS.1757.
- Succinate + Ubiquinone-8 -> Fumarate + Ubiquinol-8 in the cytosol. fumarate reductase complex (i.e. FRD, involved in anaerobic respiration, repressed in aerobic respiration) (EC 1.3.5.1, 1.3.99.1), encoded by bin50.fa_assembly.RAST.CDS.990 and bin50.fa_assembly.RAST.CDS.990_mRNA.

Vitamin B6 metabolism
- H2O + 4-(Phosphonooxy)-threonine -> Phosphate + 4-Hydroxy-L-threonine in the cytosol. O-Phospho-4-hydroxy-L-threonine phospho-lyase (adding water) (EC 4.2.3.1), encoded by bin50.fa_assembly.RAST.CDS.702_mRNA and bin50.fa_assembly.RAST.CDS.702.
- L-Glutamine + Glyceraldehyde3-phosphate + D-Ribulose5-phosphate -> 3 H2O + Phosphate + Pyridoxal phosphate + L-Glutamate + H+ in the cytosol. Pyridoxal 5-phosphate synthase, encoded by bin50.fa_assembly.RAST.CDS.1722 and bin50.fa_assembly.RAST.CDS.1721_mRNA and bin50.fa_assembly.RAST.CDS.1721 and bin50.fa_assembly.RAST.CDS.1722_mRNA.

Sulfur metabolism
- 3-phosphoadenylylsulfate + trdrd -> Adenosine 3-5-bisphosphate + H+ + Sulfite + trdox in the cytosol. adenosine 3',5'-bisphosphate,sulfite:oxidized-thioredoxin oxidoreductase (3'-phosphoadenosine-5'-phosphosulfate -forming) (EC 1.8.4.8), encoded by bin50.fa_assembly.RAST.CDS.638.

enterobacterial common antigen biosynthesis
- UDP-N-acetylglucosamine + Undecaprenylphosphate <-> UMP + Undecaprenyl diphospho N-acetyl-glucosamine in the cytosol. UDP-N-acetyl-D-glucosamine:undecaprenyl-phosphate N-acetyl-D-glucosamine phosphotransferase (EC 2.7.8.33), encoded by bin50.fa_assembly.RAST.CDS.95 and bin50.fa_assembly.RAST.CDS.95_mRNA.

hydrogen oxidation III (anaerobic, NADP)
- NADP + H2 -> NADPH + H+ in the cytosol. hydrogen:NADP+ oxidoreductase (EC 1.12.1.3), encoded by bin50.fa_assembly.RAST.CDS.555_mRNA and bin50.fa_assembly.RAST.CDS.555.

Selenocompound metabolism
- H2O + ATP + Selenide -> Phosphate + AMP + 2 H+ + Selenophosphate in the cytosol. ATP:selenide, water phosphotransferase (EC 2.7.9.3), encoded by bin50.fa_assembly.RAST.CDS.1077.

Carbon fixation in photosynthetic organisms
- D-fructose-6-phosphate + Glyceraldehyde3-phosphate <-> D-Xylulose5-phosphate + D-Erythrose4-phosphate in the cytosol. D-Fructose 6-phosphate:D-glyceraldehyde-3-phosphate glycolaldehyde transferase (EC 2.2.1.1), encoded by (bin50.fa_assembly.RAST.CDS.1632_mRNA and bin50.fa_assembly.RAST.CDS.1632) or (bin50.fa_assembly.RAST.CDS.1000 and bin50.fa_assembly.RAST.CDS.1000_mRNA) or (bin50.fa_assembly.RAST.CDS.1001 and bin50.fa_assembly.RAST.CDS.1001_mRNA).

beta-Alanine metabolism
- L-Aspartate + H+ -> CO2 + beta-Alanine in the cytosol. L-aspartate 1-carboxy-lyase (beta-alanine-forming) (EC 4.1.1.15, 4.1.1.11), encoded by bin50.fa_assembly.RAST.CDS.1647_mRNA and bin50.fa_assembly.RAST.CDS.1647.
- ATP + beta-Alanine + Pantoate -> PPi + AMP + 2 H+ + PAN in the cytosol. (R)-Pantoate:beta-alanine ligase (AMP-forming) (EC 6.3.2.1), encoded by bin50.fa_assembly.RAST.CDS.1646 and bin50.fa_assembly.RAST.CDS.1646_mRNA.

long-chain fatty acid activation
- ATP + CoA + ocdca -> PPi + AMP + H+ + strcoa in the cytosol. acyl-coenzyme A ligase (EC 6.2.1.3), encoded by bin50.fa_assembly.RAST.CDS.1104 and bin50.fa_assembly.RAST.CDS.1032_mRNA and bin50.fa_assembly.RAST.CDS.1104_mRNA and bin50.fa_assembly.RAST.CDS.1032.
- ATP + CoA + Myristic acid -> PPi + AMP + H+ + Myristoyl-CoA in the cytosol. acyl-coenzyme A ligase (EC 6.2.1.3), encoded by bin50.fa_assembly.RAST.CDS.1104 and bin50.fa_assembly.RAST.CDS.1032_mRNA and bin50.fa_assembly.RAST.CDS.1104_mRNA and bin50.fa_assembly.RAST.CDS.1032.

Carbon fixation pathways in prokaryotes
- FAD + Succinate + H+ -> Fumarate + FADH2 in the cytosol. Succinate:(acceptor) oxidoreductase (EC 1.3.99.1), encoded by bin50.fa_assembly.RAST.CDS.990 and bin50.fa_assembly.RAST.CDS.990_mRNA.

Glycerolipid metabolism
- NAD + Glycerol <-> NADH + H+ + D-Glyceraldehyde in the cytosol. Glycerol:NAD+ oxidoreductase (EC 1.1.1.1, 1.1.1.21, 1.1.1.-, 1.1.1.72), encoded by bin50.fa_assembly.RAST.CDS.1118 and bin50.fa_assembly.RAST.CDS.1750_mRNA and bin50.fa_assembly.RAST.CDS.1118_mRNA and bin50.fa_assembly.RAST.CDS.1750.
- ATP + Glycerol -> ADP + H+ + Glycerol-3-phosphate in the cytosol. ATP:glycerol 3-phosphotransferase (EC 2.7.1.30), no gene assigned.

trehalose biosynthesis I
- UDP-glucose + D-glucose-6-phosphate <-> UDP + Trehalose 6-phosphate in the cytosol. UDPglucose:D-glucose-6-phosphate 1-alpha-D-glucosyltransferase (EC 2.4.1.15), encoded by bin50.fa_assembly.RAST.CDS.1376 and bin50.fa_assembly.RAST.CDS.1376_mRNA.

Nucleotide Metabolism
- AMP + Triphosphate <-> ADP + PPi in the cytosol. adenylate kinase (Inorganic triphosphate), encoded by bin50.fa_assembly.RAST.CDS.736 and bin50.fa_assembly.RAST.CDS.736_mRNA.

9-decynoate biosynthesis
- ATP + Decanoate + ACP -> PPi + AMP + H+ + Decanoyl-ACP in the cytosol. acyl-[acyl-carrier-protein] synthetase  (n-C10:0) (EC 6.2.1.20), encoded by bin50.fa_assembly.RAST.CDS.388 or (bin50.fa_assembly.RAST.CDS.388 and bin50.fa_assembly.RAST.CDS.498 and bin50.fa_assembly.RAST.CDS.498_mRNA).

muropeptide degradation
- L-alanine-D-glutamate <-> L-alanine-L-glutamate in the cytosol. L-alanyl-gamma-glutamate epimerase (EC 5.1.1.20, 5.1.1.-), encoded by bin50.fa_assembly.RAST.CDS.628_mRNA and bin50.fa_assembly.RAST.CDS.628.

sedoheptulose bisphosphate bypass
- ATP + Sedoheptulose7-phosphate -> ADP + H+ + Sedoheptulose 1,7-bisphosphate in the cytosol. ATP:Sedoheptulose 7-phosphate 1-phosphotransferase (EC 2.7.1.11), encoded by bin50.fa_assembly.RAST.CDS.714 and bin50.fa_assembly.RAST.CDS.714_mRNA.

Nucleotide Salvage Pathway
- H2O + TTP -> PPi + 2 H+ + dTMP in the cytosol. Nucleoside triphosphate pyrophosphorylase (dttp) (EC 3.6.1.-), encoded by bin50.fa_assembly.RAST.CDS.360_mRNA and bin50.fa_assembly.RAST.CDS.360.
- H2O + ATP + H+ -> NH3 + ITP in the cytosol. ATP aminohydrolase (EC 3.5.4.18), no gene assigned.

thiazole biosynthesis II (aerobic bacteria)
- ATP + C-terminal Gly-Gly residue -> PPi + Adenylated-ThiS-Proteins in the cytosol. ATP:[ThiS] adenylyltransferase (EC 2.7.7.73), encoded by bin50.fa_assembly.RAST.CDS.890 and bin50.fa_assembly.RAST.CDS.890_mRNA.

S-methyl-5'-thioadenosine degradation III
- H2O + H+ + 5-Methylthioadenosine <-> NH3 + 5'-Deoxy-5'-methylthioinosine in the cytosol. S-methyl-5'-thioadenosine amidohydrolase (EC 3.5.4.31), encoded by bin50.fa_assembly.RAST.CDS.1230 or (bin50.fa_assembly.RAST.CDS.446 and bin50.fa_assembly.RAST.CDS.1230).

superpathway of branched chain amino acid biosynthesis
- NADP + (2R)-2,3-dihydroxy-3-methylbutanoate <-> NADPH + H+ + (2S)-2-hydroxy-2-methyl-3-oxobutanoate in the cytosol. (R)-2,3-Dihydroxy-3-methylbutanoate:NADP+ oxidoreductase (isomerizing) (EC 1.1.1.86), encoded by bin50.fa_assembly.RAST.CDS.942_mRNA and bin50.fa_assembly.RAST.CDS.942.

bis(tungstenpterin) cofactor biosynthesis
- H2O [cytosol] + ATP [cytosol] + tungstate [extracellular space] -> ADP [cytosol] + Phosphate [cytosol] + H+ [cytosol] + tungstate [cytosol]. tungstate transport via ABC system (periplasm) (EC 7.3.2.g), encoded by bin50.fa_assembly.RAST.CDS.1123 and bin50.fa_assembly.RAST.CDS.1124 and bin50.fa_assembly.RAST.CDS.1123_mRNA and bin50.fa_assembly.RAST.CDS.1122_mRNA and bin50.fa_assembly.RAST.CDS.1122 and bin50.fa_assembly.RAST.CDS.1124_mRNA.

methylerythritol phosphate pathway I
- H2O + 1-Hydroxy-2-methyl-2-butenyl 4-diphosphate + Oxidized-flavodoxins <-> 2 H+ + 2-C-methyl-D-erythritol2-4-cyclodiphosphate + Reduced-flavodoxins in the cytosol. [c0] (EC 1.17.7.3), encoded by bin50.fa_assembly.RAST.CDS.86 and bin50.fa_assembly.RAST.CDS.86_mRNA.

thioredoxin pathway
- NADP + Red-Thioredoxin <-> NADPH + H+ + Ox-Thioredoxin in the cytosol. NADPH-thioredoxin reductase (EC 1.8.1.9), encoded by bin50.fa_assembly.RAST.CDS.341_mRNA and bin50.fa_assembly.RAST.CDS.341.

glycogen degradation I
- Phosphate + Maltotetraose <-> Glucose-1-phosphate + Amylotriose in the cytosol. maltodextrin phosphorylase (EC 2.4.1.1), encoded by bin50.fa_assembly.RAST.CDS.1444 and bin50.fa_assembly.RAST.CDS.1444_mRNA.

thiazole component of thiamine diphosphate biosynthesis I
- L-Cysteine + Sulfur-Carrier-Proteins-ThiI -> L-Alanine + C15812 in the cytosol. cysteine:[ThiI sulfur-carrier protein]-L-cysteine sulfurtransferase desulfurase, encoded by bin50.fa_assembly.RAST.CDS.891_mRNA and bin50.fa_assembly.RAST.CDS.1449 and bin50.fa_assembly.RAST.CDS.891 and bin50.fa_assembly.RAST.CDS.1449_mRNA and bin50.fa_assembly.RAST.CDS.854_mRNA and bin50.fa_assembly.RAST.CDS.854.

Transport, Nuclear
- H2O [extracellular space] <-> H2O [cytosol]. H2Ot5, no gene assigned.
- CO2 [extracellular space] <-> CO2 [cytosol]. CO2 transporter via diffusion, no gene assigned.

Tryptophan metabolism
- 2-Amino-3-carboxymuconate semialdehyde -> H2O + Quinolinate in the cytosol. rxn02989, no gene assigned.

aminopropanol phosphate biosynthesis II
- H+ + L-2-Amino-acetoacetate -> CO2 + Aminoacetone in the cytosol. L-2-amino-3-oxobutanoate decarboxylation (spontaneous), no gene assigned.

L-lysine degradation VII
- H2O2 + 2-Oxo-6-aminocaproate -> H2O + CO2 + 5-Aminopentanoate in the cytosol. RXN-8243, no gene assigned.

Teichoic acid biosynthesis
- all-trans-Hexaprenyl diphosphate + Isopentenyldiphosphate -> PPi + H+ + all-trans-Heptaprenyl diphosphate in the cytosol. trans-hexaprenyltranstransferase (EC 2.5.1.-, 2.5.1.30), no gene assigned.

Fatty Acid Metabolism
- 7 NADH + PPi + AMP + 8 Acetyl-CoA + 2 H+ + 6 FADH2 -> 7 H2O + ATP + 7 NAD + 8 CoA + 6 FAD + hexadecenoate in the cytosol. Fatty acid oxidation (n-C16:1), no gene assigned.